A498_Zielinski_2017_core (PhysiCelldFBA/dfba_sbml_models): Glycine and Serine Metabolism
Organism: Homo sapiens
4 reactions and 5 genes.
The model file names no subsystems; reactions are grouped by the subsystem or pathway that their identifiers have in BiGG, VMH, KEGG or MetaCyc, so a group may be only a fragment of its pathway.

1. phosphoglycerate dehydrogenase (PGCD), EC 1.1.1.95
   3-Phospho-D-glycerate + NAD+ => 3-Phosphohydroxypyruvate + H+ + NADH  (cytosol)
   Genes: PHGDH

2. Phosphoserine transaminase (PSERT), EC 2.6.1.52
   3-Phosphohydroxypyruvate + L-Glutamate => 2-Oxoglutarate + H+ + O-Phospho-L-serine  (cytosol)
   Genes: PSAT1 or PSAT1

3. PSP L (PSP_L), EC 3.1.3.3
   H+ + H2O + O-Phospho-L-serine => Phosphate + L-Serine  (cytosol)
   Genes: PSPHP1 or PSPH

4. glycine hydroxymethyltransferase, reversible (GHMT2r), EC 2.1.2.1
   L-Serine + 5,6,7,8-Tetrahydrofolate <=> Glycine + H2O + 5,10-Methylenetetrahydrofolate  (cytosol)
   Genes: SHMT1 or SHMT1

Genes: SHMT1, PHGDH, PSAT1, PSPHP1, PSPH